# Valine, leucine and isoleucine biosynthesis - Micrococcus sp. HOU01
KEGG pathway micu00290
Organism: Micrococcus sp. HOU01 (Prokaryotes > Bacteria > Actinomycetota > Micrococcus)
Projected from a reference pathway through KEGG orthologs, so not all of it need apply to this organism.
Only part of this genome's gene assignments is listed here.
Class: Metabolism > Amino acid metabolism

Valine/isoleucine biosynthesis, pyruvate => valine / 2-oxobutanoate => isoleucine (module M00019, complete in this genome):
Step 1: Pyruvate => (S)-2-Acetolactate. (S)-2-Acetolactate + CO2 <=> 2 Pyruvate (R00226, EC 2.2.1.6). Catalysed by acetolactate synthase I/III small subunit: ilvN (SOY78_08340).
Step 2: (S)-2-Acetolactate <=> 3-Hydroxy-3-methyl-2-oxobutanoic acid (R05071, EC 1.1.1.86). Catalysed by ketol-acid reductoisomerase: ilvC (SOY78_08335).
Step 3: 3-Hydroxy-3-methyl-2-oxobutanoic acid <=> (R)-2,3-Dihydroxy-3-methylbutanoate. (R)-2,3-Dihydroxy-3-methylbutanoate + NADP+ <=> 3-Hydroxy-3-methyl-2-oxobutanoic acid + NADPH + H+ (R04440, EC 1.1.1.86). Catalysed by ketol-acid reductoisomerase: ilvC.
- Alternative to steps 2-3: (S)-2-Acetolactate => (R)-2,3-Dihydroxy-3-methylbutanoate. (R)-2,3-Dihydroxy-3-methylbutanoate + NADP+ <=> (S)-2-Acetolactate + NADPH + H+ (R04439, EC 1.1.1.86). Catalysed by ketol-acid reductoisomerase: ilvC.
Step 4: (R)-2,3-Dihydroxy-3-methylbutanoate => 3-Methyl-2-oxobutanoic acid. (R)-2,3-Dihydroxy-3-methylbutanoate <=> 3-Methyl-2-oxobutanoic acid + H2O (R04441, EC 4.2.1.9). Catalysed by dihydroxy-acid dehydratase: ilvD (SOY78_08360).
Step 5: 3-Methyl-2-oxobutanoic acid => L-Valine. Reaction R01214.
Step 6: New starting compound: 2-Oxobutanoate => (S)-2-Aceto-2-hydroxybutanoate. Pyruvate + 2-Oxobutanoate <=> (S)-2-Aceto-2-hydroxybutanoate + CO2 (R08648, EC 2.2.1.6). Catalysed by acetolactate synthase I/III small subunit: ilvN.
Step 7: (S)-2-Aceto-2-hydroxybutanoate <=> (R)-3-Hydroxy-3-methyl-2-oxopentanoate (R05069, EC 1.1.1.86). Catalysed by ketol-acid reductoisomerase: ilvC.
Step 8: (R)-3-Hydroxy-3-methyl-2-oxopentanoate <=> (R)-2,3-Dihydroxy-3-methylpentanoate. (R)-2,3-Dihydroxy-3-methylpentanoate + NADP+ <=> (R)-3-Hydroxy-3-methyl-2-oxopentanoate + NADPH + H+ (R05068, EC 1.1.1.86). Catalysed by ketol-acid reductoisomerase: ilvC.
Step 9: (R)-2,3-Dihydroxy-3-methylpentanoate => (S)-3-Methyl-2-oxopentanoic acid. (R)-2,3-Dihydroxy-3-methylpentanoate <=> (S)-3-Methyl-2-oxopentanoic acid + H2O (R05070, EC 4.2.1.9). Catalysed by dihydroxy-acid dehydratase: ilvD.
Step 10: (S)-3-Methyl-2-oxopentanoic acid => L-Isoleucine. Reaction R02199.

Leucine biosynthesis, 2-oxoisovalerate => 2-oxoisocaproate (module M00432, complete in this genome):
Step 1: 3-Methyl-2-oxobutanoic acid + Acetyl-CoA => alpha-Isopropylmalate. alpha-Isopropylmalate + CoA <=> Acetyl-CoA + 3-Methyl-2-oxobutanoic acid + H2O (R01213, EC 2.3.3.13). Catalysed by 2-isopropylmalate synthase: leuA (SOY78_06430).
Step 2: alpha-Isopropylmalate <=> (2R,3S)-3-Isopropylmalate. alpha-Isopropylmalate <=> 2-Isopropylmaleate + H2O (R03968, EC 4.2.1.33). Catalysed by 3-isopropylmalate/(R)-2-methylmalate dehydratase large subunit: leuC (SOY78_08235); 3-isopropylmalate/(R)-2-methylmalate dehydratase small subunit: leuD (SOY78_08230). Then: (2R,3S)-3-Isopropylmalate <=> 2-Isopropylmaleate + H2O (R04001, EC 4.2.1.33). Catalysed by 3-isopropylmalate/(R)-2-methylmalate dehydratase large subunit: leuC; 3-isopropylmalate/(R)-2-methylmalate dehydratase small subunit: leuD.
Step 3: (2R,3S)-3-Isopropylmalate => 4-Methyl-2-oxopentanoate. Reaction R04426 then R01652.

Further reactions:
- L-Threonine => 2-Oxobutanoate. L-Threonine <=> 2-Oxobutanoate + Ammonia (R00996, EC 4.3.1.19). Catalysed by threonine dehydratase: ilvA (SOY78_10230).
- (R)-2-Methylmalate => 2-Methylmaleate. (R)-2-Methylmalate <=> 2-Methylmaleate + H2O (R03896, EC 4.2.1.35). Catalysed by 3-isopropylmalate/(R)-2-methylmalate dehydratase large subunit: leuC; 3-isopropylmalate/(R)-2-methylmalate dehydratase small subunit: leuD.
- 2-Methylmaleate => D-erythro-3-Methylmalate. 2-Methylmaleate + H2O <=> D-erythro-3-Methylmalate (R03898, EC 4.2.1.35). Catalysed by 3-isopropylmalate/(R)-2-methylmalate dehydratase large subunit: leuC; 3-isopropylmalate/(R)-2-methylmalate dehydratase small subunit: leuD.

Modules complete in this genome:
- Valine/isoleucine biosynthesis, pyruvate => valine / 2-oxobutanoate => isoleucine (M00019)
- Isoleucine biosynthesis, threonine => 2-oxobutanoate => isoleucine (M00570)
- Leucine biosynthesis, 2-oxoisovalerate => 2-oxoisocaproate (M00432)
